Purine metabolism in an organism or community that the file does not name
Subsystem of bin48.fa_assembly.RAST.mdl (vicru93/Community-scale-metabolic-modelling-in-AD), a genome-scale metabolic model of an organism or community that the file does not name. It holds 58 reactions and 59 genes.
The model file names no subsystems; reactions are grouped by the subsystem or pathway that their identifiers have in BiGG, VMH, KEGG or MetaCyc, so a group may be only a fragment of its pathway.

1. XTP pyrophosphohydrolase (rxn01962_c0), EC 3.6.1.-, 3.6.1.66, 3.6.1.19
   H2O + XTP → PPi + 2 H+ + XMP  (cytosol)
   Genes: bin48.fa_assembly.RAST.CDS.1330

2. Xanthosine-5'-phosphate:L-glutamine amido-ligase (AMP-forming) (rxn00917_c0), EC 6.3.5.2
   H2O + ATP + L-Glutamine + XMP → PPi + AMP + L-Glutamate + 3 H+ + GMP  (cytosol)
   Genes: bin48.fa_assembly.RAST.CDS.2364 or (bin48.fa_assembly.RAST.CDS.2364 and bin48.fa_assembly.RAST.CDS.1402_mRNA and bin48.fa_assembly.RAST.CDS.1402)

3. Guanosine 5'-monophosphate phosphohydrolase (rxn00913_c0), EC 3.1.3.5
   H2O + GMP → Phosphate + Guanosine  (cytosol)
   Genes: (bin48.fa_assembly.RAST.CDS.1355_mRNA and bin48.fa_assembly.RAST.CDS.1459 and bin48.fa_assembly.RAST.CDS.1399_mRNA and bin48.fa_assembly.RAST.CDS.1355 and bin48.fa_assembly.RAST.CDS.1399) or (bin48.fa_assembly.RAST.CDS.1955_mRNA and bin48.fa_assembly.RAST.CDS.1955)

4. guanosine:phosphate alpha-D-ribosyltransferase (rxn01548_c0), EC 2.4.2.1, 2.4.2.15
   Phosphate + Guanosine ⇌ Guanine + Ribose 1-phosphate  (cytosol)
   Genes: bin48.fa_assembly.RAST.CDS.414_mRNA and bin48.fa_assembly.RAST.CDS.414 and bin48.fa_assembly.RAST.CDS.1468_mRNA and bin48.fa_assembly.RAST.CDS.1468

5. Deoxyguanosine:orthophosphate ribosyltransferase (rxn01446_c0), EC 2.4.2.1, 2.4.2.4
   Phosphate + Deoxyguanosine ⇌ Guanine + deoxyribose-1-phosphate  (cytosol)
   Genes: bin48.fa_assembly.RAST.CDS.414_mRNA and bin48.fa_assembly.RAST.CDS.414 and bin48.fa_assembly.RAST.CDS.1468_mRNA and bin48.fa_assembly.RAST.CDS.1468

6. Guanine aminohydrolase (rxn01225_c0), EC 3.5.4.3
   H2O + H+ + Guanine → NH3 + XAN  (cytosol)
   Genes: bin48.fa_assembly.RAST.CDS.1281_mRNA and bin48.fa_assembly.RAST.CDS.1281

7. Xanthosine:orthophosphate ribosyltransferase (rxn01649_c0), EC 2.4.2.1, 2.4.2.-
   Phosphate + Xanthosine ⇌ XAN + Ribose 1-phosphate  (cytosol)
   Genes: bin48.fa_assembly.RAST.CDS.414_mRNA and bin48.fa_assembly.RAST.CDS.414 and bin48.fa_assembly.RAST.CDS.1468_mRNA and bin48.fa_assembly.RAST.CDS.1468

8. inosine:phosphate alpha-D-ribosyltransferase (rxn01358_c0), EC 2.4.2.1, 2.4.2.15
   Phosphate + Inosine ⇌ HYXN + Ribose 1-phosphate  (cytosol)
   Genes: bin48.fa_assembly.RAST.CDS.414_mRNA and bin48.fa_assembly.RAST.CDS.414 and bin48.fa_assembly.RAST.CDS.1468_mRNA and bin48.fa_assembly.RAST.CDS.1468

9. Deoxyinosine:orthophosphate ribosyltransferase (rxn01985_c0), EC 2.4.2.1, 2.4.2.4
   Phosphate + Deoxyinosine ⇌ HYXN + deoxyribose-1-phosphate  (cytosol)
   Genes: bin48.fa_assembly.RAST.CDS.414_mRNA and bin48.fa_assembly.RAST.CDS.414 and bin48.fa_assembly.RAST.CDS.1468_mRNA and bin48.fa_assembly.RAST.CDS.1468

10. Deoxyadenosine:orthophosphate ribosyltransferase (rxn01859_c0), EC 2.4.2.1
   Phosphate + Deoxyadenosine ⇌ Adenine + deoxyribose-1-phosphate  (cytosol)
   Genes: bin48.fa_assembly.RAST.CDS.414_mRNA and bin48.fa_assembly.RAST.CDS.414 and bin48.fa_assembly.RAST.CDS.1468_mRNA and bin48.fa_assembly.RAST.CDS.1468

11. Adenine aminohydrolase (rxn00926_c0), EC 3.5.4.2
   H2O + H+ + Adenine → NH3 + HYXN  (cytosol)
   Genes: bin48.fa_assembly.RAST.CDS.1037 and bin48.fa_assembly.RAST.CDS.1037_mRNA

12. Adenosine:phosphate alpha-D-ribosyltransferase (rxn01138_c0), EC 2.4.2.1
   Phosphate + Adenosine ⇌ Adenine + Ribose 1-phosphate  (cytosol)
   Genes: bin48.fa_assembly.RAST.CDS.414_mRNA and bin48.fa_assembly.RAST.CDS.414 and bin48.fa_assembly.RAST.CDS.1468_mRNA and bin48.fa_assembly.RAST.CDS.1468

13. ATP:GMP phosphotransferase (rxn00239_c0), EC 2.7.4.8
   ATP + H+ + GMP ⇌ ADP + GDP  (cytosol)
   Genes: bin48.fa_assembly.RAST.CDS.1949 and bin48.fa_assembly.RAST.CDS.1949_mRNA

14. Xanthosine 5'-phosphate phosphohydrolase (rxn01961_c0), EC 3.1.3.5
   H2O + XMP → Phosphate + Xanthosine  (cytosol)
   Genes: (bin48.fa_assembly.RAST.CDS.1355_mRNA and bin48.fa_assembly.RAST.CDS.1459 and bin48.fa_assembly.RAST.CDS.1399_mRNA and bin48.fa_assembly.RAST.CDS.1355 and bin48.fa_assembly.RAST.CDS.1399) or (bin48.fa_assembly.RAST.CDS.1955_mRNA and bin48.fa_assembly.RAST.CDS.1955)

15. IMP:NAD+ oxidoreductase (rxn00834_c0), EC 1.1.1.205
   H2O + NAD + IMP ⇌ NADH + H+ + XMP  (cytosol)
   Genes: bin48.fa_assembly.RAST.CDS.1730

16. guanosine-3',5'-bis(diphosphate) 3'-diphosphohydrolase (rxn00242_c0), EC 3.1.7.2
   H2O + Guanosine 3',5'-bis(diphosphate) → PPi + GDP  (cytosol)
   Genes: bin48.fa_assembly.RAST.CDS.916 and bin48.fa_assembly.RAST.CDS.1982

17. 5-phosphoribosylamine:diphosphate phospho-alpha-D-ribosyltransferase (glutamate-amidating) (rxn00790_c0), EC 2.4.2.14
   H2O + L-Glutamine + PRPP → PPi + L-Glutamate + H+ + 5-Phosphoribosylamine  (cytosol)
   Genes: bin48.fa_assembly.RAST.CDS.2142_mRNA and bin48.fa_assembly.RAST.CDS.1056_mRNA and bin48.fa_assembly.RAST.CDS.1056 and bin48.fa_assembly.RAST.CDS.2142

18. 5-Phospho-D-ribosylamine:glycine ligase (ADP-forming) (rxn02895_c0), EC 6.3.4.13
   ATP + Glycine + 5-Phosphoribosylamine → ADP + Phosphate + H+ + GAR  (cytosol)
   Genes: bin48.fa_assembly.RAST.CDS.1277_mRNA and bin48.fa_assembly.RAST.CDS.1277

19. 10-Formyltetrahydrofolate:5'-phosphoribosylglycinamide formyltransferase (rxn03004_c0), EC 2.1.2.2
   10-Formyltetrahydrofolate + GAR ⇌ H+ + Tetrahydrofolate + N-Formyl-GAR  (cytosol)
   Genes: bin48.fa_assembly.RAST.CDS.2051_mRNA and bin48.fa_assembly.RAST.CDS.2051

20. 10-Formyltetrahydrofolate:5'-phosphoribosyl-5-amino-4-imidazolecarboxamide formyltransferase (rxn03137_c0), EC 2.1.2.3
   10-Formyltetrahydrofolate + AICAR ⇌ Tetrahydrofolate + FAICAR  (cytosol)
   Genes: bin48.fa_assembly.RAST.CDS.1932

21. IMP 1,2-hydrolase (decyclizing) (rxn00832_c0), EC 2.1.2.3, 3.5.4.10
   H2O + IMP ⇌ FAICAR  (cytosol)
   Genes: bin48.fa_assembly.RAST.CDS.1932

22. 5'-Phosphoribosylformylglycinamide:L-glutamine amido-ligase (ADP-forming) (rxn03084_c0), EC 6.3.5.3
   H2O + ATP + L-Glutamine + N-Formyl-GAR → ADP + Phosphate + L-Glutamate + H+ + 5'-Phosphoribosylformylglycinamidine  (cytosol)
   Genes: bin48.fa_assembly.RAST.CDS.107

23. 2-(Formamido)-N1-(5-phosphoribosyl)acetamidine cyclo-ligase (ADP-forming) (rxn02937_c0), EC 6.3.3.1
   ATP + 5'-Phosphoribosylformylglycinamidine → ADP + Phosphate + H+ + AIR  (cytosol)
   Genes: bin48.fa_assembly.RAST.CDS.1900 and bin48.fa_assembly.RAST.CDS.1900_mRNA

24. ATP:GDP phosphotransferase (rxn00237_c0), EC 2.7.4.6
   ATP + GDP ⇌ ADP + GTP  (cytosol)
   Genes: bin48.fa_assembly.RAST.CDS.1496_mRNA and bin48.fa_assembly.RAST.CDS.1496

25. Adenosine 5'-monophosphate phosphohydrolase (rxn00132_c0), EC 3.1.3.5
   H2O + AMP → Phosphate + Adenosine  (cytosol)
   Genes: (bin48.fa_assembly.RAST.CDS.1355_mRNA and bin48.fa_assembly.RAST.CDS.1459 and bin48.fa_assembly.RAST.CDS.1399_mRNA and bin48.fa_assembly.RAST.CDS.1355 and bin48.fa_assembly.RAST.CDS.1399) or (bin48.fa_assembly.RAST.CDS.1955_mRNA and bin48.fa_assembly.RAST.CDS.1955)

26. ATP:adenosine 5'-phosphotransferase (rxn00134_c0), EC 2.7.1.74, 2.7.1.20
   ATP + Adenosine → ADP + AMP + H+  (cytosol)

27. 1-(5-Phosphoribosyl)-5-amino-4-carboxyimidazole:L-aspartate ligase (ADP-forming) (rxn03147_c0), EC 6.3.2.6
   ATP + L-Aspartate + 5'-Phosphoribosyl-4-carboxy-5-aminoimidazole → ADP + Phosphate + H+ + SAICAR  (cytosol)
   Genes: bin48.fa_assembly.RAST.CDS.2451_mRNA and bin48.fa_assembly.RAST.CDS.2451

28. 1-(5'-Phosphoribosyl)-5-amino-4-(N-succinocarboxamide)-imidazole AMP-lyase (rxn03136_c0), EC 4.3.2.2
   SAICAR ⇌ H+ + Fumarate + AICAR  (cytosol)
   Genes: bin48.fa_assembly.RAST.CDS.1970

29. N6-(1,2-dicarboxyethyl)AMP AMP-lyase (fumarate-forming) (rxn00800_c0), EC 4.3.2.2
   Adenylosuccinate ⇌ AMP + Fumarate  (cytosol)
   Genes: bin48.fa_assembly.RAST.CDS.1970 or bin48.fa_assembly.RAST.CDS.1970

30. ATP:IDP phosphotransferase (rxn00515_c0), EC 2.7.4.6
   ATP + IDP ⇌ ADP + ITP  (cytosol)
   Genes: bin48.fa_assembly.RAST.CDS.1496_mRNA and bin48.fa_assembly.RAST.CDS.1496

31. Inosine 5'-triphosphate pyrophosphohydrolase (rxn00514_c0), EC 3.6.1.-, 3.6.1.8, 3.6.1.19
   H2O + ITP → PPi + 2 H+ + IMP  (cytosol)
   Genes: bin48.fa_assembly.RAST.CDS.1330

32. IMP:L-aspartate ligase (GDP-forming) (rxn00838_c0), EC 6.3.4.4
   GTP + L-Aspartate + IMP → Phosphate + GDP + 2 H+ + Adenylosuccinate  (cytosol)
   Genes: bin48.fa_assembly.RAST.CDS.914 and bin48.fa_assembly.RAST.CDS.914_mRNA

33. Inosine 5'-monophosphate phosphohydrolase (rxn00831_c0), EC 3.1.3.5, 3.1.3.99
   H2O + IMP → Phosphate + Inosine  (cytosol)
   Genes: (bin48.fa_assembly.RAST.CDS.1355_mRNA and bin48.fa_assembly.RAST.CDS.1459 and bin48.fa_assembly.RAST.CDS.1399_mRNA and bin48.fa_assembly.RAST.CDS.1355 and bin48.fa_assembly.RAST.CDS.1399) or (bin48.fa_assembly.RAST.CDS.1955_mRNA and bin48.fa_assembly.RAST.CDS.1955)

34. GTP:pyruvate 2-O-phosphotransferase (rxn00304_c0), EC 2.7.1.40
   Pyruvate + GTP → GDP + Phosphoenolpyruvate + H+  (cytosol)
   Genes: bin48.fa_assembly.RAST.CDS.879 and bin48.fa_assembly.RAST.CDS.879_mRNA

35. dGTP:pyruvate 2-O-phosphotransferase (rxn01354_c0), EC 2.7.1.40
   Pyruvate + dGTP ⇌ Phosphoenolpyruvate + H+ + dGDP  (cytosol)
   Genes: bin48.fa_assembly.RAST.CDS.879 and bin48.fa_assembly.RAST.CDS.879_mRNA

36. dATP:pyruvate 2-O-phosphotransferase (rxn00840_c0), EC 2.7.1.40
   Pyruvate + dATP ⇌ Phosphoenolpyruvate + H+ + dADP  (cytosol)
   Genes: bin48.fa_assembly.RAST.CDS.879 and bin48.fa_assembly.RAST.CDS.879_mRNA

37. ATP:dADP phosphotransferase (rxn00839_c0), EC 2.7.4.6
   ATP + dADP ⇌ ADP + dATP  (cytosol)
   Genes: bin48.fa_assembly.RAST.CDS.1496_mRNA and bin48.fa_assembly.RAST.CDS.1496

38. ATP:(d)GMP phosphotransferase (rxn01509_c0), EC 2.7.4.12, 2.7.4.8
   ATP + H+ + dGMP ⇌ ADP + dGDP  (cytosol)
   Genes: bin48.fa_assembly.RAST.CDS.1949 and bin48.fa_assembly.RAST.CDS.1949_mRNA

39. ATP:dGDP phosphotransferase (rxn01353_c0), EC 2.7.4.6
   ATP + dGDP ⇌ ADP + dGTP  (cytosol)
   Genes: bin48.fa_assembly.RAST.CDS.1496_mRNA and bin48.fa_assembly.RAST.CDS.1496

40. 2'-Deoxyguanosine 5'-triphosphate diphosphohydrolase (rxn01351_c0), EC 3.6.1.-, 3.6.1.19
   H2O + dGTP → PPi + 2 H+ + dGMP  (cytosol)
   Genes: bin48.fa_assembly.RAST.CDS.2454 and bin48.fa_assembly.RAST.CDS.2454_mRNA

41. 2'-Deoxyguanosine 5'-monophosphate phosphohydrolase (rxn01445_c0), EC 3.1.3.5
   H2O + dGMP → Phosphate + Deoxyguanosine  (cytosol)
   Genes: (bin48.fa_assembly.RAST.CDS.1355_mRNA and bin48.fa_assembly.RAST.CDS.1459 and bin48.fa_assembly.RAST.CDS.1399_mRNA and bin48.fa_assembly.RAST.CDS.1355 and bin48.fa_assembly.RAST.CDS.1399) or (bin48.fa_assembly.RAST.CDS.1955_mRNA and bin48.fa_assembly.RAST.CDS.1955)

42. ATP:deoxyguanosine 5'-phosphotransferase (rxn01444_c0), EC 2.7.1.113
   ATP + Deoxyguanosine → ADP + H+ + dGMP  (cytosol)
   Genes: (bin48.fa_assembly.RAST.CDS.1335 and bin48.fa_assembly.RAST.CDS.1888) or (bin48.fa_assembly.RAST.CDS.1335 and bin48.fa_assembly.RAST.CDS.1888)

43. dGTP triphosphohydrolase (rxn01352_c0), EC 3.1.5.1
   Deoxyguanosine + Triphosphate → H2O + dGTP  (cytosol)

44. ATP:GTP 3'-diphosphotransferase (rxn00303_c0), EC 2.7.6.5
   ATP + GTP → AMP + 2 H+ + Guanosine 5'-triphosphate,3'-diphosphate  (cytosol)
   Genes: bin48.fa_assembly.RAST.CDS.916 and bin48.fa_assembly.RAST.CDS.1982

45. ATP diphosphate-lyase (cyclizing; 3',5'-cyclic-AMP-forming) (rxn00065_c0), EC 4.6.1.1
   ATP → PPi + H+ + cAMP  (cytosol)
   Genes: bin48.fa_assembly.RAST.CDS.1332 and bin48.fa_assembly.RAST.CDS.1332_mRNA

46. 2',3'-Cyclic AMP 3'-nucleotidohydrolase (rxn02521_c0), EC 3.1.4.16
   H2O + 2',3'-Cyclic AMP → H+ + 3'-AMP  (cytosol)
   Genes: bin48.fa_assembly.RAST.CDS.1459

47. 2',3'-Cyclic GMP 3'-nucleotidohydrolase (rxn03483_c0), EC 3.1.4.16
   H2O + 2',3'-Cyclic GMP → H+ + Gp  (cytosol)
   Genes: bin48.fa_assembly.RAST.CDS.1459

48. GTP phosphohydrolase (vesicle-releasing) (rxn00241_c0), EC 3.6.5.4, 3.6.5.6, 3.6.5.3, 3.6.5.5, 3.6.5.2, 3.6.1.15, 3.6.5.1, 3.6.1.5
   H2O + GTP → Phosphate + GDP + H+  (cytosol)
   Genes: bin48.fa_assembly.RAST.CDS.1013 and bin48.fa_assembly.RAST.CDS.1013_mRNA and bin48.fa_assembly.RAST.CDS.1301_mRNA and bin48.fa_assembly.RAST.CDS.1301

49. GTP diphosphohydrolase (diphosphate-forming) (rxn00301_c0), EC 3.6.1.8, 3.6.1.19
   H2O + GTP → PPi + 2 H+ + GMP  (cytosol)
   Genes: bin48.fa_assembly.RAST.CDS.2454 and bin48.fa_assembly.RAST.CDS.2454_mRNA

50. 2'-Deoxyguanosine 5'-diphosphate:oxidized-thioredoxin 2'-oxidoreductase (rxn05233_c0), EC 1.17.4.1
   GDP + trdrd → H2O + dGDP + trdox  (cytosol)
   Genes: bin48.fa_assembly.RAST.CDS.347 and bin48.fa_assembly.RAST.CDS.1610 and bin48.fa_assembly.RAST.CDS.1369 and bin48.fa_assembly.RAST.CDS.1201

51. ATP diphosphohydrolase (diphosphate-forming) (rxn00063_c0), EC 3.6.1.8
   H2O + ATP → PPi + AMP + 2 H+  (cytosol)
   Genes: bin48.fa_assembly.RAST.CDS.2454 and bin48.fa_assembly.RAST.CDS.2454_mRNA

52. ATP:dIDP phosphotransferase (rxn02517_c0), EC 2.7.4.6
   ATP + dIDP ⇌ ADP + dITP  (cytosol)
   Genes: bin48.fa_assembly.RAST.CDS.1496_mRNA and bin48.fa_assembly.RAST.CDS.1496

53. 2'-Deoxyinosine-5'-triphosphate pyrophosphohydrolase (rxn02518_c0), EC 3.6.1.-, 3.6.1.19
   H2O + dITP → PPi + 2 H+ + dIMP  (cytosol)
   Genes: bin48.fa_assembly.RAST.CDS.1330

54. rxn04457 (rxn04457_c0)
   5-Hydroxy-2-oxo-4-ureido-2,5-dihydro-1H-imidazole-5-carboxylate → CO2 + (R)-Allantoin  (cytosol)

55. ATP hydrolysis (rxn00062_c0), EC 3.6.4.10, 3.6.3.22, 3.6.3.50, 3.6.3.30, 3.6.4.1, 3.6.3.5, 3.6.3.3, 3.6.3.33, 3.6.3.44, 3.6.4.6, 3.6.4.4, 3.6.3.35, 3.6.3.43, 3.6.3.7, 3.6.3.49, 3.6.3.52, 3.6.3.18, 3.6.3.2, 3.6.3.40, 3.6.1.8, 3.6.3.41, 3.6.3.16, 3.6.3.55, 3.6.3.53, 3.6.3.32, 3.6.4.5, 3.6.4.3, 3.6.1.15, 3.6.3.21, 3.6.3.42, 3.6.3.34, 3.6.3.9, 3.6.3.23, 3.6.3.24, 3.6.3.46, 3.6.4.2, 3.6.3.48, 3.6.4.11, 3.6.4.8, 3.6.4.9, 3.6.3.15, 3.6.3.37, 3.6.3.17, 3.6.3.39, 3.6.3.12, 3.6.1.5, 3.6.3.31, 3.6.3.28, 3.6.3.4, 3.6.3.14, 3.6.3.19, 3.6.3.38, 3.6.3.27, 3.6.3.51, 3.6.3.6, 3.6.3.47, 3.6.3.10, 3.6.3.54, 3.6.3.26, 3.6.1.3, 3.6.3.8, 3.6.3.11, 3.6.3.25, 3.6.3.36, 3.6.3.1, 3.6.3.20, 3.6.4.13, 3.6.4.7, 3.6.3.29, 3.6.4.12
   ATP + H2O → ADP + Phosphate + H+  (cytosol)

56. ATP:deoxyadenosine 5'-phosphotransferase (rxn01508_c0), EC 2.7.1.76
   ATP + Deoxyadenosine → ADP + H+ + dAMP  (cytosol)
   Genes: bin48.fa_assembly.RAST.CDS.1335 and bin48.fa_assembly.RAST.CDS.1888

57. 2'-Deoxyadenosine 5'-monophosphate phosphohydrolase (rxn01507_c0), EC 3.1.3.5
   H2O + dAMP → Phosphate + Deoxyadenosine  (cytosol)
   Genes: (bin48.fa_assembly.RAST.CDS.1355_mRNA and bin48.fa_assembly.RAST.CDS.1459 and bin48.fa_assembly.RAST.CDS.1399_mRNA and bin48.fa_assembly.RAST.CDS.1355 and bin48.fa_assembly.RAST.CDS.1399) or (bin48.fa_assembly.RAST.CDS.1955_mRNA and bin48.fa_assembly.RAST.CDS.1955)

58. ATP:dAMP phosphotransferase (rxn01127_c0), EC 2.7.4.3, 2.7.4.11
   ATP + H+ + dAMP → ADP + dADP  (cytosol)

Genes: bin48.fa_assembly.RAST.CDS.414_mRNA, bin48.fa_assembly.RAST.CDS.414, bin48.fa_assembly.RAST.CDS.1468_mRNA, bin48.fa_assembly.RAST.CDS.1468, bin48.fa_assembly.RAST.CDS.1970, bin48.fa_assembly.RAST.CDS.1330, bin48.fa_assembly.RAST.CDS.916, bin48.fa_assembly.RAST.CDS.1982, bin48.fa_assembly.RAST.CDS.1037, bin48.fa_assembly.RAST.CDS.1037_mRNA, bin48.fa_assembly.RAST.CDS.1355_mRNA, bin48.fa_assembly.RAST.CDS.1459, bin48.fa_assembly.RAST.CDS.1399_mRNA, bin48.fa_assembly.RAST.CDS.1355, bin48.fa_assembly.RAST.CDS.1399, bin48.fa_assembly.RAST.CDS.1955_mRNA, bin48.fa_assembly.RAST.CDS.1955, bin48.fa_assembly.RAST.CDS.879, bin48.fa_assembly.RAST.CDS.879_mRNA, bin48.fa_assembly.RAST.CDS.2364, bin48.fa_assembly.RAST.CDS.1402_mRNA, bin48.fa_assembly.RAST.CDS.1402, bin48.fa_assembly.RAST.CDS.1335, bin48.fa_assembly.RAST.CDS.1888, bin48.fa_assembly.RAST.CDS.2142_mRNA, bin48.fa_assembly.RAST.CDS.1056_mRNA, bin48.fa_assembly.RAST.CDS.1056, bin48.fa_assembly.RAST.CDS.2142, bin48.fa_assembly.RAST.CDS.1496_mRNA, bin48.fa_assembly.RAST.CDS.1496, bin48.fa_assembly.RAST.CDS.914, bin48.fa_assembly.RAST.CDS.914_mRNA, bin48.fa_assembly.RAST.CDS.1949, bin48.fa_assembly.RAST.CDS.1949_mRNA, bin48.fa_assembly.RAST.CDS.2451_mRNA, bin48.fa_assembly.RAST.CDS.2451, bin48.fa_assembly.RAST.CDS.1932, bin48.fa_assembly.RAST.CDS.1277_mRNA, bin48.fa_assembly.RAST.CDS.1277, bin48.fa_assembly.RAST.CDS.1332, bin48.fa_assembly.RAST.CDS.1332_mRNA, bin48.fa_assembly.RAST.CDS.1900, bin48.fa_assembly.RAST.CDS.1900_mRNA, bin48.fa_assembly.RAST.CDS.1730, bin48.fa_assembly.RAST.CDS.1013, bin48.fa_assembly.RAST.CDS.1013_mRNA, bin48.fa_assembly.RAST.CDS.1301_mRNA, bin48.fa_assembly.RAST.CDS.1301, bin48.fa_assembly.RAST.CDS.2454, bin48.fa_assembly.RAST.CDS.2454_mRNA, bin48.fa_assembly.RAST.CDS.107, bin48.fa_assembly.RAST.CDS.347, bin48.fa_assembly.RAST.CDS.1610, bin48.fa_assembly.RAST.CDS.1369, bin48.fa_assembly.RAST.CDS.1201, bin48.fa_assembly.RAST.CDS.1281_mRNA, bin48.fa_assembly.RAST.CDS.1281, bin48.fa_assembly.RAST.CDS.2051_mRNA, bin48.fa_assembly.RAST.CDS.2051